Valine, leucine, and isoleucine metabolism in Escherichia coli str. K-12 substr. MG1655
Subsystem of m9-EX_glc__D_e10.0-EX_gly_e3.33Context_Model (extrevaro/e-merlin), a genome-scale metabolic model of Escherichia coli str. K-12 substr. MG1655. It holds 16 reactions and 15 genes.
The model file names no subsystems; reactions are grouped by the subsystem or pathway that their identifiers have in BiGG, VMH, KEGG or MetaCyc, so a group may be only a fragment of its pathway.

1. Dihydroxy-acid dehydratase (2,3-dihydroxy-3-methylbutanoate) (DHAD1), EC 4.2.1.9
   (R)-2,3-Dihydroxy-3-methylbutanoate => 3-Methyl-2-oxobutanoate + H2O  (cytosol)
   Genes: ilvD

2. 2-isopropylmalate synthase (IPPS), EC 2.3.3.13
   3-Methyl-2-oxobutanoate + Acetyl-CoA + H2O => 3-Carboxy-3-hydroxy-4-methylpentanoate + CoA + H+  (cytosol)
   Genes: leuA

3. 2-isopropylmalate hydratase (IPPMIb), EC 4.2.1.33
   2-Isopropylmaleate + H2O <=> 3-Carboxy-3-hydroxy-4-methylpentanoate  (cytosol)
   Genes: leuD and leuC

4. Valine transaminase (VALTA), EC 2.6.1.42, 2.6.1.6
   2-Oxoglutarate + L-Valine <=> 3-Methyl-2-oxobutanoate + L-Glutamate  (cytosol)
   Genes: ilvE

5. Valine-pyruvate aminotransferase (VPAMTr), EC 2.6.1.66
   3-Methyl-2-oxobutanoate + L-Alanine <=> Pyruvate + L-Valine  (cytosol)
   Genes: avtA

6. 2-aceto-2-hydroxybutanoate synthase (ACHBS), EC 2.2.1.6
   2-Oxobutanoate + H+ + Pyruvate => (S)-2-Aceto-2-hydroxybutanoate + CO2  (cytosol)
   Genes: (ilvI and ilvH) or (ilvN and ilvB)

7. Ketol-acid reductoisomerase (2-Acetolactate) (KARA2), EC 1.1.1.86
   (S)-2-Aceto-2-hydroxybutanoate + H+ + NADPH <=> (R)-2,3-Dihydroxy-3-methylpentanoate + NADP+  (cytosol)
   Genes: ilvC

8. Dihydroxy-acid dehydratase (2,3-dihydroxy-3-methylpentanoate) (DHAD2), EC 4.2.1.9
   (R)-2,3-Dihydroxy-3-methylpentanoate => (S)-3-Methyl-2-oxopentanoate + H2O  (cytosol)
   Genes: ilvD

9. Isoleucine transaminase (ILETA), EC 2.6.1.42
   2-Oxoglutarate + L-Isoleucine <=> (S)-3-Methyl-2-oxopentanoate + L-Glutamate  (cytosol)
   Genes: ilvE

10. Leucine transaminase (irreversible) (LEUTAi), EC 2.6.1.42, 2.6.1.6, 2.6.1.67
   4-Methyl-2-oxopentanoate + L-Glutamate => 2-Oxoglutarate + L-Leucine  (cytosol)
   Genes: ilvE or tyrB

11. Acetolactate synthase (ACLS), EC 2.2.1.6
   H+ + 2 Pyruvate => (S)-2-Acetolactate + CO2  (cytosol)
   Genes: (ilvI and ilvH) or (ilvN and ilvB)

12. Ketol-acid reductoisomerase (2,3-dihydroxy-3-methylbutanoate) (KARA1), EC 1.1.1.383, 1.1.1.86
   (R)-2,3-Dihydroxy-3-methylbutanoate + NADP+ <=> (S)-2-Acetolactate + H+ + NADPH  (cytosol)
   Genes: ilvC

13. 3-isopropylmalate dehydrogenase (IPMD), EC 1.1.1.85
   3-Carboxy-2-hydroxy-4-methylpentanoate + NAD+ => 3-Carboxy-4-methyl-2-oxopentanoate + H+ + NADH  (cytosol)
   Genes: leuB

14. 2-Oxo-4-methyl-3-carboxypentanoate decarboxylation (OMCDC), EC 1.1.1.85
   3-Carboxy-4-methyl-2-oxopentanoate + H+ => 4-Methyl-2-oxopentanoate + CO2  (cytosol)
   Genes: none (spontaneous)

15. 3-isopropylmalate dehydratase (IPPMIa), EC 4.2.1.33
   3-Carboxy-2-hydroxy-4-methylpentanoate <=> 2-Isopropylmaleate + H2O  (cytosol)
   Genes: leuD and leuC

16. L-threonine deaminase (THRD_L), EC 4.3.1.19
   L-Threonine => 2-Oxobutanoate + Ammonium  (cytosol)
   Genes: tdcB or ilvA

Genes: ilvI, ilvH, ilvN, ilvB, ilvD, leuB, leuD, leuC, leuA, ilvC, ilvE, tyrB, tdcB, ilvA, avtA